C_beijerinckii_13821 (DriesClose/Validation-PaRMMoSaHN): aerobic respiration I (cytochrome c)
Organism: an organism or community that the file does not name
19 reactions and 14 genes.

reaction | equation | compartment | EC | gene rule | PMID
rxn05747_c0: quinone reductase | H+ + NADH + Menaquinone 7 -> NAD + mql7 | cytosol | 7.1.1.2, 1.6.5.3 | EGBHEG_01910 | -
rxn06108_c0: NADH:ubiquinone oxidoreductase | H+ + NADH + Q -> NAD + QH2 | cytosol | 7.1.1.2, 1.6.5.3 | (EGBHEG_02490 and EGBHEG_02510 and EGBHEG_02515 and EGBHEG_02520 and EGBHEG_03445 and (EGBHEG_06455 or EGBHEG_10855)) or EGBHEG_01910 | -
rxn08972_c0: NADH dehydrogenase (ubiquinone-8 & 3 protons) (periplasm) | 5 H+ [cytosol] + NADH [cytosol] + Ubiquinone-8 [cytosol] <-> NAD [cytosol] + 4 H+ [extracellular space] + Ubiquinol-8 [cytosol] | several | 7.1.1.2, 1.6.5.3 | EGBHEG_01910 | -
rxn08975_c0: dihydronicotinamide adenine dinucleotide-coenzyme Q reductase | H+ + NADH + Ubiquinone-8 -> NAD + Ubiquinol-8 | cytosol | 7.1.1.2, 1.6.5.3 | EGBHEG_01910 | -
rxn09523_c0: Complex I dehydrogenase | H+ + NADH + Ubiquinone-6 -> NAD + Ubiquinol-6 | cytosol | 7.1.1.2, 1.6.5.3 | EGBHEG_01910 | -
rxn13727_c0: NADH dehydrogenase (menaquinone-7 & 4 protons) | 5 H+ [cytosol] + NADH [cytosol] + Menaquinone 7 [cytosol] -> NAD [cytosol] + 4 H+ [extracellular space] + mql7 [cytosol] | several | 7.1.1.2, 1.6.5.3 | EGBHEG_01910 | -
rxn13729_c0: NADH dehydrogenase (methylmenaquinone-7 & 4 protons) | 5 H+ [cytosol] + NADH [cytosol] + methylmenaquinone 7 [cytosol] <-> NAD [cytosol] + 4 H+ [extracellular space] + methymenaquinol 7 [cytosol] | several | 7.1.1.2, 1.6.5.3 | EGBHEG_01910 | -
rxn08527_c0: fumarate reductase | Fumarate + Menaquinol 8 -> Succinate + Menaquinone 8 | cytosol | 1.3.5.4 | (EGBHEG_01485 or EGBHEG_01490) and EGBHEG_10445 and (EGBHEG_12410 or EGBHEG_13020) and EGBHEG_17090 | -
rxn09272_c0: fumarate reductase complex (i.e. FRD, involved in anaerobic respiration, repressed in aerobic respiration) | Succinate + Ubiquinone-8 -> Fumarate + Ubiquinol-8 | cytosol | 1.3.5.1 | EGBHEG_17090 | -
rxn08528_c0: fumarate reductase | Fumarate + 2-Demethylmenaquinol 8 -> Succinate + 2-Demethylmenaquinone 8 | cytosol | 1.3.5.4 | (EGBHEG_01485 or EGBHEG_01490) and EGBHEG_10445 and (EGBHEG_12410 or EGBHEG_13020) and EGBHEG_17090 | -
rxn09417_c0: Succinic dehydrogenase | Succinate + Ubiquinone-6 -> Fumarate + Ubiquinol-6 | cytosol | 1.3.5.1 | EGBHEG_17090 | -
rxn13706_c0: succinate dehydrogenase (menaquinol 7:0 proton) | Fumarate [cytosol] + mql7 [extracellular space] <-> Succinate [cytosol] + Menaquinone 7 [extracellular space] | several | 1.3.5.4 | (EGBHEG_01485 or EGBHEG_01490) and EGBHEG_10445 and (EGBHEG_12410 or EGBHEG_13020) and EGBHEG_17090 | -
rxn13707_c0: succinate dehydrogenase (methylmenaquinol 7: 0proton) | Fumarate [cytosol] + methymenaquinol 7 [extracellular space] -> Succinate [cytosol] + methylmenaquinone 7 [extracellular space] | several | 1.3.5.4 | (EGBHEG_01485 or EGBHEG_01490) and EGBHEG_10445 and (EGBHEG_12410 or EGBHEG_13020) and EGBHEG_17090 | -
rxn08976_c0: quinone reductase | H+ + NADH + 2-Demethylmenaquinone 8 -> NAD + 2-Demethylmenaquinol 8 | cytosol | 7.1.1.2, 1.6.5.3 | EGBHEG_01910 | -
rxn08974_c0: NADH dehydrogenase (demethylmenaquinone-8 & 3 protons) (periplasm) | NAD [cytosol] + 3 H+ [extracellular space] + 2-Demethylmenaquinol 8 [cytosol] -> 4 H+ [cytosol] + NADH [cytosol] + 2-Demethylmenaquinone 8 [cytosol] | several | 7.1.1.2, 1.6.5.3 | EGBHEG_01910 | -
rxn10124_c0: NADH dehydrogenase (demethylmenaquinone-8 & 2.8 protons) | 3.8 H+ [cytosol] + NADH [cytosol] + 2-Demethylmenaquinone 8 [cytosol] -> NAD [cytosol] + 2.8 H+ [extracellular space] + 2-Demethylmenaquinol 8 [cytosol] | several | 7.1.1.2, 1.6.5.3 | EGBHEG_01910 | -
rxn08971_c0: NADH dehydrogenase (menaquinone-8 & 0 protons) | H+ + NADH + Menaquinone 8 -> NAD + Menaquinol 8 | cytosol | 7.1.1.2, 1.6.5.3 | EGBHEG_01910 | -
rxn08973_c0: NADH dehydrogenase (menaquinone-8 & 3 protons) (periplasm) | NAD [cytosol] + 3 H+ [extracellular space] + Menaquinol 8 [cytosol] -> 4 H+ [cytosol] + NADH [cytosol] + Menaquinone 8 [cytosol] | several | 7.1.1.2, 1.6.5.3 | EGBHEG_01910 | -
rxn10123_c0: NADH dehydrogenase (menaquinone-8 & 2 protons) | 3 H+ [cytosol] + NADH [cytosol] + Menaquinone 8 [cytosol] -> NAD [cytosol] + 2 H+ [extracellular space] + Menaquinol 8 [cytosol] | several | 7.1.1.2, 1.6.5.3 | EGBHEG_01910 | -